# Degradation of aromatic compounds - Roseovarius rhodophyticola
KEGG pathway rrl01220
Organism: Roseovarius rhodophyticola (Prokaryotes > Bacteria > Alphaproteobacteria > Roseovarius)
Genes are placed on KEGG's reference pathway by orthology. The organism may not use every step.
Only part of this genome's gene assignments is listed here.
Class: Pathway map

Microorganisms are known to be capable of degrading diverse chemical substances including man-made chemicals in the environment that are mostly aromatic compounds. This diagram illustrates combination patterns of reaction modules for biodegradation of aromatic compounds, consisting of three main types of ring dihydroxylation modules, followed by meta- or ortho-cleavage modules, together with an optional preprocessing module for converting methyl group to carboxyl group on the aromatic ring.

## Reactions
* 2-Oxo-2,3-dihydrofuran-5-acetate => 3-Oxoadipate. 2-Oxo-2,3-dihydrofuran-5-acetate + H2O <=> 3-Oxoadipate (R02991, EC 3.1.1.24). Catalysed by 3-oxoadipate enol-lactonase: pcaD (RZS32_013770).
* 3,4-Dihydroxybenzoate => 3-Carboxy-cis,cis-muconate. 3,4-Dihydroxybenzoate + Oxygen <=> 3-Carboxy-cis,cis-muconate (R01631, EC 1.13.11.3). Catalysed by protocatechuate 3,4-dioxygenase, alpha subunit: pcaG (RZS32_002450); protocatechuate 3,4-dioxygenase, beta subunit: pcaH (RZS32_002445).
* 4-Hydroxybenzoate => 3,4-Dihydroxybenzoate. 4-Hydroxybenzoate + Oxygen + NADPH + H+ <=> 3,4-Dihydroxybenzoate + NADP+ + H2O (R01298, EC 1.14.13.2). Catalysed by p-hydroxybenzoate 3-monooxygenase: pobA (RZS32_013775).
